A KEGG organism pathway
Organism: Rhizobium rhizogenes K599 (Prokaryotes > Bacteria > Alphaproteobacteria > Rhizobium)
Genes are placed on KEGG's reference pathway by orthology. The organism may not use every step.

Reaction sequence 1
1) D-Fructose 6-phosphate <=> D-Mannose 6-phosphate. D-Mannose 6-phosphate <=> D-Fructose 6-phosphate (R00772, EC 5.3.1.8). Catalysed by mannose-1-phosphate guanylyltransferase / mannose-6-phosphate isomerase: B0909_22000.
2) D-Mannose 6-phosphate <=> D-Mannose 1-phosphate (R01818, EC 5.4.2.8). Catalysed by phosphomannomutase: B0909_01065.
3) D-Mannose 1-phosphate => GDP-mannose. GTP + D-Mannose 1-phosphate <=> Diphosphate + GDP-mannose (R00885, EC 2.7.7.13). Catalysed by mannose-1-phosphate guanylyltransferase / mannose-6-phosphate isomerase: B0909_22000.

Further reactions
* D-Fructose => D-Fructose 6-phosphate. ATP + D-Fructose <=> ADP + D-Fructose 6-phosphate (R00760, EC 2.7.1.4). Catalysed by fructokinase: B0909_11445.
* D-Fructose 1,6-bisphosphate => D-Fructose 6-phosphate. D-Fructose 1,6-bisphosphate + H2O <=> D-Fructose 6-phosphate + Orthophosphate (R00762, EC 3.1.3.11). Catalysed by fructose-1,6-bisphosphatase I: B0909_24210.
* D-Fructose 6-phosphate <=> D-Fructose 1,6-bisphosphate. Diphosphate + D-Fructose 6-phosphate <=> Orthophosphate + D-Fructose 1,6-bisphosphate (R00764, EC 2.7.1.90). Catalysed by diphosphate-dependent phosphofructokinase: B0909_02510.
* D-Fructose 1,6-bisphosphate <=> D-Glyceraldehyde 3-phosphate. D-Fructose 1,6-bisphosphate <=> Glycerone phosphate + D-Glyceraldehyde 3-phosphate (R01068, EC 4.1.2.13). Catalysed by fructose-bisphosphate aldolase, class I: B0909_19865; fructose-bisphosphate aldolase, class II: B0909_24205.
* D-Glyceraldehyde 3-phosphate <=> Glycerone phosphate (R01015, EC 5.3.1.1). Catalysed by triosephosphate isomerase (TIM): B0909_04905, B0909_24200.
* D-Fructose 1-phosphate <=> Glycerone phosphate + D-Glyceraldehyde (R02568, EC 4.1.2.13). Catalysed by fructose-bisphosphate aldolase, class I: B0909_19865; fructose-bisphosphate aldolase, class II: B0909_24205.
* D-Mannose => D-Mannose 6-phosphate. Protein N(pi)-phospho-L-histidine + D-Mannose <=> Protein histidine + D-Mannose 6-phosphate (R02630, EC 2.7.1.191). Catalysed by mannose PTS system EIIA component: B0909_26375.
* L-Rhamnose <=> L-Rhamnulose (R02437, EC 5.3.1.14). Catalysed by L-rhamnose isomerase / sugar isomerase: rhaI (B0909_21210).
* 2-Dehydro-3-deoxy-L-rhamnonate => 2,4-Diketo-3-deoxy-L-fuconate. 2-Dehydro-3-deoxy-L-rhamnonate + NAD+ <=> 2,4-Diketo-3-deoxy-L-fuconate + NADH + H+ (R11339, EC 1.1.1.401). Catalysed by 2-dehydro-3-deoxy-L-rhamnonate dehydrogenase (NAD+): B0909_14590.
* alpha-D-Glucose <=> D-Fructose (R00878, EC 5.3.1.5). Catalysed by xylose isomerase: xylA (B0909_15375).
* L-Fucose => L-Fucono-1,5-lactone. L-Fucose + NAD+ <=> L-Fucono-1,5-lactone + NADH + H+ (R08926, EC 1.1.1.122). Catalysed by D-threo-aldose 1-dehydrogenase: B0909_26125.
* L-Fucono-1,5-lactone => L-Fuconate. L-Fucono-1,5-lactone + H2O <=> L-Fuconate (R10689, EC 3.1.1.120). Catalysed by L-fucono-1,5-lactonase: B0909_26120.
* L-Fuconate => 2-Dehydro-3-deoxy-L-fuconate. L-Fuconate <=> 2-Dehydro-3-deoxy-L-fuconate + H2O (R03688, EC 4.2.1.68). Catalysed by L-fuconate dehydratase: B0909_26100.
* 2-Dehydro-3-deoxy-L-fuconate => 2,4-Diketo-3-deoxy-L-fuconate. 2-Dehydro-3-deoxy-L-fuconate + NAD+ <=> 2,4-Diketo-3-deoxy-L-fuconate + NADH + H+ (R10690, EC 1.1.1.434). Catalysed by 2-dehydro-3-deoxy-L-fuconate 4-dehydrogenase: B0909_15470.
* Mannitol <=> D-Fructose. Mannitol + NAD+ <=> D-Fructose + NADH + H+ (R00868, EC 1.1.1.67). Catalysed by mannitol 2-dehydrogenase: B0909_15530.
* D-Mannitol 1-phosphate <=> Mannitol. D-Mannitol 1-phosphate + H2O <=> Mannitol + Orthophosphate (R02167, EC 3.1.3.22). Catalysed by mannitol-1-/sugar-/sorbitol-6-phosphatase: B0909_22555.

Name of this pathway: Fructose and mannose metabolism - Rhizobium rhizogenes K599
KEGG pathway aro00051
Class: Metabolism > Carbohydrate metabolism

Modules complete in this genome
* GDP-Man biosynthesis, Fru-6P => GDP-Man (M01000)
